One subsystem of 158879.11 (emmamglass/PATHGENN), a genome-scale metabolic model of Staphylococcus aureus subsp. aureus N315: 7 reactions and 8 genes.
The model file names no subsystems; reactions are grouped by the subsystem or pathway that their identifiers have in BiGG, VMH, KEGG or MetaCyc, so a group may be only a fragment of its pathway.
The model names genes by KEGG entries, such as cfm:BJL90_20215. These are probably homologs, not this organism's own genes.

1. O-Phospho-4-hydroxy-L-threonine phospho-lyase (adding water), EC 4.2.3.1
   4-(Phosphonooxy)-threonine + H2O => 4-Hydroxy-L-threonine + Phosphate  (cytosol)
   Genes: cfm:BJL90_20215 or sau:SA1165

2. NAD-dependent threonine 4-phosphate dehydrogenase, EC 1.1.1.262
   NAD + 4-(Phosphonooxy)-threonine <=> 2-Amino-3-oxo-4-phosphonooxybutyrate + NADH + H+  (cytosol)
   Genes: rhj:HZY79_12550

3. rxn05116
   H+ + 2-Amino-3-oxo-4-phosphonooxybutyrate => 3-Amino-2-oxopropyl phosphate + CO2  (cytosol)
   Genes: rhj:HZY79_12550

4. PYRIDOXINE-4-DEHYDROGENASE-RXN, EC 1.1.1.65
   Pyridoxol + NADP <=> Pyridoxal + NADPH + H+  (cytosol)
   Genes: pcay:FRD00_18030 or eda:GWR55_17120 or lcy:LC20004_06985

5. Rxnbwi-11.D, EC 2.7.1.35
   ATP + Pyridoxal <=> Pyridoxal phosphate + ADP + H+  (cytosol)
   Genes: sau:SA0537 or rsk:RSKD131_0231

6. 2.7.1.35 (Plastidal), EC 2.7.1.-
   ATP + Pyridoxol <=> Pyridoxine phosphate + ADP + H+  (cytosol)
   Genes: sau:SA0537 or rsk:RSKD131_0231

7. 2.7.1.35 (Plastidal)
   PM + ATP <=> Pyridoxamine phosphate + ADP + H+  (cytosol)
   Genes: sau:SA0537 or rsk:RSKD131_0231

Subsystem: Vitamin B6 metabolism